Membrane Lipid Metabolism in Escherichia coli str. K-12 substr. MG1655
Subsystem of Orth2011_E.coli_MetabolicNetwork (findCP/findCPcli), a genome-scale metabolic model of Escherichia coli str. K-12 substr. MG1655. It holds 40 reactions and 4 genes.

reaction | equation | compartment | EC | gene rule | PMID
acetyl-CoA acyltransferase (hexadecanoyl-CoA), (r) | CoA → Acetyl-CoA + Palmitoyl-CoA (n-C16:0CoA) | cytoplasm | - | - | -
acetyl-CoA C-acetyltransferase | 2 Acetyl-CoA → Acetoacetyl-CoA + CoA | cytoplasm | 2.3.1.9 | - | -
3-hydroxyacyl-CoA dehydrogenase (acetoacetyl-CoA) | Acetoacetyl-CoA + H+ + NADH → (S)-3-Hydroxybutanoyl-CoA + NAD+ | cytoplasm | 1.1.1.35 | - | -
3-hydroxyacyl-CoA dehydratase (3-hydroxybutanoyl-CoA) | (S)-3-Hydroxybutanoyl-CoA → Crotonoyl-CoA + H2O | cytoplasm | 4.2.1.150, 4.2.1.17, 4.2.1.55 | - | -
acyl-CoA dehydrogenase (butanoyl-CoA) | Crotonoyl-CoA + FADH2 → Butanoyl-CoA + FAD | cytoplasm | 1.3.3.6, 1.3.8.1, 1.3.8.7 | fadE | -
acetyl-CoA C-acyltransferase (butanoyl-CoA) (r) | Acetyl-CoA + Butanoyl-CoA → 3-Oxohexanoyl-CoA + CoA | cytoplasm | 2.3.1.16, 2.3.1.9 | - | -
3-hydroxyacyl-CoA dehydrogenase (3-oxohexanoyl-CoA) | 3-Oxohexanoyl-CoA + H+ + NADH → (S)-3-Hydroxyhexanoyl-CoA + NAD+ | cytoplasm | 1.1.1.211, 1.1.1.35 | - | -
3-hydroxyacyl-CoA dehydratase (3-hydroxyhexanoyl-CoA) | (S)-3-Hydroxyhexanoyl-CoA → H2O + trans-Hex-2-enoyl-CoA | cytoplasm | 4.2.1.17, 4.2.1.74 | - | -
acyl-CoA dehydrogenase (hexanoyl-CoA) | FADH2 + trans-Hex-2-enoyl-CoA → FAD + Hexanoyl-CoA (n-C6:0CoA) | cytoplasm | 1.3.99.3 | fadE | -
acetyl-CoA C-acyltransferase (hexanoyl-CoA) (r) | Acetyl-CoA + Hexanoyl-CoA (n-C6:0CoA) → 3-Oxooctanoyl-CoA + CoA | cytoplasm | 2.3.1.9 | - | -
3-hydroxyacyl-CoA dehydrogenase (3-oxooctanoyl-CoA) | 3-Oxooctanoyl-CoA + H+ + NADH → (S)-3-Hydroxyoctanoyl-CoA + NAD+ | cytoplasm | 1.1.1.211, 1.1.1.35 | - | -
3-hydroxyacyl-CoA dehydratase (3-hydroxyoctanoyl-CoA) | (S)-3-Hydroxyoctanoyl-CoA → H2O + trans-Oct-2-enoyl-CoA | cytoplasm | 4.2.1.17, 4.2.1.74 | - | -
acyl-CoA dehydrogenase (octanoyl-CoA) | FADH2 + trans-Oct-2-enoyl-CoA → FAD + Octanoyl-CoA (n-C8:0CoA) | cytoplasm | 1.3.3.6, 1.3.8.7, 1.3.8.8 | fadE | -
acetyl-CoA C-acyltransferase (octanoyl-CoA) (r) | Acetyl-CoA + Octanoyl-CoA (n-C8:0CoA) → 3-Oxodecanoyl-CoA + CoA | cytoplasm | 2.3.1.16, 2.3.1.9 | - | -
3-hydroxyacyl-CoA dehydrogenase (3-oxodecanoyl-CoA) | 3-Oxodecanoyl-CoA + H+ + NADH → (S)-3-Hydroxydecanoyl-CoA + NAD+ | cytoplasm | 1.1.1.211, 1.1.1.35 | - | -
3-hydroxyacyl-CoA dehydratase (3-hydroxydecanoyl-CoA) | (S)-3-Hydroxydecanoyl-CoA → trans-Dec-2-enoyl-CoA + H2O | cytoplasm | 4.2.1.17, 4.2.1.74 | - | -
acyl-CoA dehydrogenase (decanoyl-CoA) | trans-Dec-2-enoyl-CoA + FADH2 → Decanoyl-CoA (n-C10:0CoA) + FAD | cytoplasm | 1.3.99.3 | fadE | -
acetyl-CoA C-acyltransferase (decanoyl-CoA) (r) | Acetyl-CoA + Decanoyl-CoA (n-C10:0CoA) → 3-Oxododecanoyl-CoA + CoA | cytoplasm | 2.3.1.9 | - | -
3-hydroxyacyl-CoA dehydrogenase (3-oxododecanoyl-CoA) | 3-Oxododecanoyl-CoA + H+ + NADH → (S)-3-Hydroxydodecanoyl-CoA + NAD+ | cytoplasm | 1.1.1.211, 1.1.1.35 | - | -
3-hydroxyacyl-CoA dehydratase (3-hydroxydodecanoyl-CoA) | (S)-3-Hydroxydodecanoyl-CoA → trans-Dodec-2-enoyl-CoA + H2O | cytoplasm | 4.2.1.17, 4.2.1.74 | - | -
acyl-CoA dehydrogenase (dodecanoyl-CoA) | trans-Dodec-2-enoyl-CoA + FADH2 → Dodecanoyl-CoA (n-C12:0CoA) + FAD | cytoplasm | 1.3.3.6, 1.3.8.7, 1.3.8.8 | fadE | -
acetyl-CoA C-acyltransferase (dodecanoyl-CoA) (r) | Acetyl-CoA + Dodecanoyl-CoA (n-C12:0CoA) → 3-Oxotetradecanoyl-CoA + CoA | cytoplasm | 2.3.1.16, 2.3.1.9 | - | -
3-hydroxyacyl-CoA dehydrogenase (3-oxotetradecanoyl-CoA) | 3-Oxotetradecanoyl-CoA + H+ + NADH → (S)-3-Hydroxytetradecanoyl-CoA + NAD+ | cytoplasm | 1.1.1.211, 1.1.1.35 | - | -
3-hydroxyacyl-CoA dehydratase (3-hydroxytetradecanoyl-CoA) | (S)-3-Hydroxytetradecanoyl-CoA → H2O + trans-Tetradec-2-enoyl-CoA | cytoplasm | 4.2.1.17, 4.2.1.74 | - | -
acyl-CoA dehydrogenase (tetradecanoyl-CoA) | FADH2 + trans-Tetradec-2-enoyl-CoA → FAD + Tetradecanoyl-CoA (n-C14:0CoA) | cytoplasm | 1.3.3.6, 1.3.8.7, 1.3.8.8 | fadE | -
acetyl-CoA C-acyltransferase (tetradecanoyl-CoA) (r) | Acetyl-CoA + Tetradecanoyl-CoA (n-C14:0CoA) → 3-Oxohexadecanoyl-CoA + CoA | cytoplasm | 2.3.1.155, 2.3.1.16, 2.3.1.9 | - | -
3-hydroxyacyl-CoA dehydrogenase (3-oxohexadecanoyl-CoA) | 3-Oxohexadecanoyl-CoA + H+ + NADH → (S)-3-Hydroxyhexadecanoyl-CoA + NAD+ | cytoplasm | 1.1.1.211, 1.1.1.35 | - | -
3-hydroxyacyl-CoA dehydratase (3-hydroxyhexadecanoyl-CoA) | (S)-3-Hydroxyhexadecanoyl-CoA → H2O + trans-Hexadec-2-enoyl-CoA | cytoplasm | 4.2.1.17, 4.2.1.74 | - | -
acyl-CoA dehydrogenase (hexadecanoyl-CoA) | FADH2 + trans-Hexadec-2-enoyl-CoA → FAD + Palmitoyl-CoA (n-C16:0CoA) | cytoplasm | 1.3.3.6, 1.3.8.7, 1.3.8.8 | fadE | -
3-cis-2-trans-enoyl-CoA isomerase | trans-Hexadec-2-enoyl-CoA → Hexadecenoyl-CoA (n-C16:1CoA) | cytoplasm | 5.3.3.8 | fadB | -
acetyl-CoA carboxylase | Acetyl-CoA + ATP + Bicarbonate → ADP + H+ + Malonyl-CoA + Phosphate | cytoplasm | 6.4.1.2 | - | -
Malonyl-CoA-ACP transacylase | acyl carrier protein + Malonyl-CoA → CoA + Malonyl-[acyl-carrier protein] | cytoplasm | 2.3.1.-, 2.3.1.0, 2.3.1.39 | - | -
beta-ketoacyl-ACP synthase | Acetyl-ACP + H+ + Malonyl-[acyl-carrier protein] → acyl carrier protein + Acetoacetyl-ACP + CO2 | cytoplasm | 2.3.1.-, 2.3.1.179, 2.3.1.180 | - | - Closed in the default model.
Acetyl-CoA ACP transacylase | acyl carrier protein + Acetyl-CoA → Acetyl-ACP + CoA | cytoplasm | 2.3.1.-, 2.3.1.179, 2.3.1.180 | - | -
beta-ketoacyl-ACP synthase (2) | Acetyl-CoA + H+ + Malonyl-[acyl-carrier protein] → Acetoacetyl-ACP + CO2 + CoA | cytoplasm | 2.3.1.180 | fabH | - Closed in the default model.
Malonyl-ACP decarboxylase | H+ + Malonyl-[acyl-carrier protein] → Acetyl-ACP + CO2 | cytoplasm | 2.3.1, 4.1.1.87 | fabB | - Closed in the default model.
acyl-CoA dehydrogenase (octadecanoyl-CoA) | FAD + Stearoyl-CoA (n-C18:0CoA) → FADH2 | cytoplasm | - | fadE | - Closed in the default model.
3-cis-2-trans-enoyl-CoA isomerase | Tetradecenoyl-CoA (n-C14:1CoA) → trans-Tetradec-2-enoyl-CoA | cytoplasm | 5.3.3.8 | fadB | -
3-hydroxyacyl-CoA dehydrogenase (3-oxooctadecanoyl-CoA), peroxisomal | H+ + NADH → (S)-3-Hydroxyoctadecanoyl-CoA + NAD+ | cytoplasm | 1.1.1.35 | - | -
3-hydroxyacyl-CoA dehydratase (3-hydroxyoctadecanoyl-CoA) | (S)-3-Hydroxyoctadecanoyl-CoA → H2O | cytoplasm | 4.2.1.134, 4.2.1.17 | - | -